Aminosugar metabolism in Ruminococcaceae nov ERR2221393
Subsystem of AGORA2 Ruminococcaceae nov ERR2221393, a genome-scale metabolic model of Ruminococcaceae nov ERR2221393, version 2.01. It holds 8 reactions and 8 genes.

- N,N-diacetylchitobiose + H2O <=> 2 N-acetyl-D-glucosamine in the cytosol. Hexosaminidase (EC 3.2.1.52), encoded by ERR2221393.contigs.RAST.CDS.1179.
- D-Fructose 6-phosphate + L-glutamine => D-Glucosamine 6-phosphate + L-glutamate in the cytosol. Glutamine-Fructose-6-Phosphate Transaminase (EC 2.6.1.16), encoded by ERR2221393.contigs.RAST.CDS.1321.
- N-Acetyl-D-glucosamine 1-phosphate + H+ + UTP => Diphosphate + UDP-N-acetyl-alpha-D-glucosamine(2-) in the cytosol. UDP-N-Acetylglucosamine Diphosphorylase (EC 2.7.7.23), encoded by ERR2221393.contigs.RAST.CDS.1310 and ERR2221393.contigs.RAST.CDS.1310.
- UDP-N-acetyl-alpha-D-glucosamine(2-) <=> UDP-N-acetyl-D-mannosamine in the cytosol. UDP-N-acetylglucosamine 2-epimerase (EC 5.1.3.14), encoded by ERR2221393.contigs.RAST.CDS.1912.
- UDP-N-acetyl-D-mannosamine + Undecaprenyl diphospho N-acetyl-glucosamine <=> N-Acetyl-beta-D-mannosaminyl-1,4-N-acetyl-D- glucosaminyldiphosphoundecaprenol + H+ + UDP in the cytosol. beta-1,4-N-acetylmannosaminyltransferase (EC 2.4.1.187), encoded by ERR2221393.contigs.RAST.CDS.1911.
- H2O + UDP-N-acetyl-alpha-D-glucosamine(2-) <=> N-acetyl-D-mannosamine + H+ + UDP in the cytosol. UDP-N-acetyl-D-glucosamine 2-epimerase (Hydrolysis) (EC 3.2.1.183, 5.1.3.14, 5.1.3.7), encoded by ERR2221393.contigs.RAST.CDS.1912.
- UDP-N-acetyl-alpha-D-glucosamine(2-) <=> UDP-N-acetyl-D-galactosamine(2-) in the cytosol. UDP-N-Acetylglucosamine 4-Epimerase (EC 5.1.3.7), encoded by ERR2221393.contigs.RAST.CDS.1746.
- Phosphoenolpyruvate + UDP-N-acetyl-alpha-D-glucosamine(2-) <=> phosphate + UDP-N-acetyl-3-O-(1-carboxyvinyl)-D-glucosamine in the cytosol. UDP-N-acetylglucosamine 1-carboxyvinyltransferase (EC 2.5.1.7), encoded by ERR2221393.contigs.RAST.CDS.954 or ERR2221393.contigs.RAST.CDS.1618.